Paracoccus_denitrificans (SergioBordel/ModelParacoccus): Peptidoglycan biosynthesis
Organism: Paracoccus denitrificans
7 reactions and 6 genes.
The model file names no subsystems; reactions are grouped by the subsystem or pathway that their identifiers have in BiGG, VMH, KEGG or MetaCyc, so a group may be only a fragment of its pathway.

1. UDP N acetylmuramoyl L alanyl D glutamate L lysine gamma ligase ADP forming, EC 6.3.2.7
   ATP + L-Lysine + UDP-N-acetylmuramoyl-L-alanyl-D-glutamate ⇌ ADP + Phosphate + H+ + UDP-N-acetylmuramoyl-L-alanyl-D-glutamyl-L-lysine  (cytosol_0)
   Genes: 6666666.653812.peg.1425 or 6666666.653812.peg.4974

2. Undecaprenyl-diphosphate phosphohydrolase, EC 3.6.1.27
   H2O + Bactoprenyl diphosphate → Phosphate + 2 H+ + Undecaprenylphosphate  (cytosol_0)
   Genes: 6666666.653812.peg.503

3. UDP N acetylmuramoyl L alanyl gamma D glutamyl meso 2 6 diaminopimeloyl D alanyl D alanine undecaprenyl phosphate phospho N acetylmuramoyl pentapeptide transferase, EC 2.7.8.13
   Undecaprenylphosphate + UDP-N-acetylmuramoyl-L-alanyl-D-glutamyl-6-carboxy-L-lysyl-D-alanyl- D-alanine ⇌ UMP + Undecaprenyl-diphospho-N-acetylmuramoyl-L-alanyl-D-glutamyl-meso-2-6-diaminopimeloyl-D-alanyl-D-alanine  (cytosol_0)

4. UDPMurAcoyl L Ala D gamma Glu L Lys D Ala D Ala undecaprenyl phosphate phospho N acetylmuramoyl pentapeptide transferase, EC 2.7.8.13
   Undecaprenylphosphate + UDPMurAc(oyl-L-Ala-D-gamma-Glu-L-Lys-D-Ala-D-Ala) ⇌ UMP + MurAc(oyl-L-Ala-D-gamma-Glu-L-Lys-D-Ala-D-Ala)-diphospho- undecaprenol  (cytosol_0)
   Genes: 6666666.653812.peg.604

5. UDP N acetyl D glucosamine N acetyl alpha D muramyloyl L Ala gamma D Glu L Lys D Ala D Ala diphosphoundecaprenol 4 beta N acetylglucosaminlytransferase, EC 2.4.1.227
   UDP-N-acetylglucosamine + MurAc(oyl-L-Ala-D-gamma-Glu-L-Lys-D-Ala-D-Ala)-diphospho- undecaprenol ⇌ UDP + Undecaprenyl-diphospho-N-acetylmuramoyl-(N-acetylglucosamine)-L-alanyl-gamma-D-glutamyl-L-lysyl-D-alanyl-D-alanine  (cytosol_0)

6. Undecaprenyl diphospho N acetylmuramoyl N acetylglucosamine L alanyl gamma D glutamyl L lysyl D alanyl D alanine ammonia ligase ADP forming, EC 6.3.5.-
   ATP + NH3 + Undecaprenyl-diphospho-N-acetylmuramoyl-(N-acetylglucosamine)-L-alanyl-gamma-D-glutamyl-L-lysyl-D-alanyl-D-alanine → ADP + Phosphate + H+ + Undecaprenyl-diphospho-N-acetylmuramoyl-(N-acetylglucosamine)-L-alanyl-D-isoglutaminyl-L-lysyl-D-alanyl-D-alanine  (cytosol_0)
   Genes: 6666666.653812.peg.4635

7. UDP N acetyl D glucosamine undecaprenyl diphospho N acetylmuramoyl L alanyl gamma D glutamyl meso 2 6 diaminopimeloyl D alanyl D alanine 4 beta N acetylglucosaminlytransferase, EC 2.4.1.227
   UDP-N-acetylglucosamine + Undecaprenyl-diphospho-N-acetylmuramoyl-L-alanyl-D-glutamyl-meso-2-6-diaminopimeloyl-D-alanyl-D-alanine ⇌ UDP + Undecaprenyl-diphospho-N-acetylmuramoyl--N-acetylglucosamine-L-ala-D-glu-meso-2-6-diaminopimeloyl-D-ala-D-ala  (cytosol_0)
   Genes: 6666666.653812.peg.4670